Alanine and Aspartate Metabolism in Acidaminococcus intestini RyC MR95
Subsystem of EMBL GEMs Acidaminococcus intestini RyC MR95, a genome-scale metabolic model of Acidaminococcus intestini RyC MR95. It holds 4 reactions and 4 genes.
The model file names no subsystems; reactions are grouped by the subsystem or pathway that their identifiers have in BiGG, VMH, KEGG or MetaCyc, so a group may be only a fragment of its pathway.

1. Alanine racemase (ALAR), EC 5.1.1.1
   L-Alanine ⇌ D-Alanine  (cytosol)
   Genes: alr [WP_009015859_1]

2. L-alanine transaminase (ALATA_L), EC 2.6.1.2
   2-Oxoglutarate + L-Alanine ⇌ L-Glutamate + Pyruvate  (cytosol)
   Genes: NQ562_RS01990 [WP_009015563_1]

3. Aspartate transaminase (ASPTA), EC 2.6.1.1
   2-Oxoglutarate + L-Aspartate ⇌ L-Glutamate + Oxaloacetate  (cytosol)
   Genes: NQ562_RS01370 [WP_009015156_1] or NQ562_RS01990 [WP_009015563_1]

4. L-asparaginase (ASNN), EC 3.5.1.38
   L-Asparagine + H2O → L-Aspartate + Ammonium  (cytosol)
   Genes: NQ562_RS10650 [WP_009015024_1]